Tyrosine, Tryptophan, and Phenylalanine Metabolism in an organism or community that the file does not name
Subsystem of iCTH775 (maranasgroup/iCTH669), a genome-scale metabolic model of an organism or community that the file does not name. It holds 13 reactions and 18 genes.
The model file names no subsystems; reactions are grouped by the subsystem or pathway that their identifiers have in BiGG, VMH, KEGG or MetaCyc, so a group may be only a fragment of its pathway.

1. Phenylalanine transaminase (PHETA1), EC 2.6.1.1, 2.6.1.5, 2.6.1.9, 2.6.1.57
   2 Oxoglutarate c + L Phenylalanine c <-> L Glutamate c + Phenylpyruvate_c  (cytosol)
   Genes: Cthe_0755 or Cthe_0580 or Cthe_0610 or Cthe_2883

2. Tyrosine transaminase (TYRTA), EC 2.6.1.1, 2.6.1.5, 2.6.1.9, 2.6.1.57
   2 Oxoglutarate c + L Tyrosine c <-> p hydroxyphenylpyruvate c + L Glutamate c  (cytosol)
   Genes: Cthe_0755 or Cthe_0580 or Cthe_0610 or Cthe_2883

3. Anthranilate synthase (ANS), EC 4.1.3.27
   Chorismate_c + L Glutamine c -> Anthranilate_c + L Glutamate c + H plus c + Pyruvate_c  (cytosol)
   Genes: CLO1313_RS06820_CDS_1 [CLO1313_RS06820]

4. Anthranilate phosphoribosyltransferase (ANPRT), EC 2.4.2.18
   Anthranilate_c + 5-Phospho-alpha-D-ribose 1-diphosphate -> H plus c + PPi_c + N 5 phosphoribosyl anthranilate c  (cytosol)
   Genes: CLO1313_RS06825_CDS_1 [CLO1313_RS06825]

5. Prephenate dehydratase (PPNDH), EC 4.2.1.51, 4.2.1.91
   H plus c + Prephenate_c -> CO2_c + H2O_c + Phenylpyruvate_c  (cytosol)
   Genes: CLO1313_RS14905_CDS_1 [CLO1313_RS14905]

6. Quinate dehydrogenase (QUINDH), EC 1.1.1.24, 1.1.1.282
   5 Dehydroquinate c + H plus c + NADH_c -> NAD_c + Quinate_c  (cytosol)
   Genes: CLO1313_RS06920_CDS_1 [CLO1313_RS06920]

7. Prephenate dehydrogenase (PPND), EC 1.3.1.12
   NAD_c + Prephenate_c -> p hydroxyphenylpyruvate c + CO2_c + NADH_c  (cytosol)
   Genes: CLO1313_RS12510_CDS_1 [CLO1313_RS12510]

8. Indole-3-glycerol-phosphate synthase (IGPS), EC 4.1.1.48
   1 2 carboxyphenylamino 1 deoxyribulose 5 phosphate c + H plus c -> Indoleglycerol phosphate c + CO2_c + H2O_c  (cytosol)
   Genes: CLO1313_RS06830_CDS_1 [CLO1313_RS06830]

9. Tryptophan synthase (indoleglycerol phosphate) (TRPS3), EC 4.1.2.8, 4.2.1.20
   Indoleglycerol phosphate c -> Glyceraldehyde3 phosphate c + indol_c  (cytosol)
   Genes: CLO1313_RS04305_CDS_1 [CLO1313_RS04305] or CLO1313_RS04300_CDS_1 [CLO1313_RS04300] or CLO1313_RS05330_CDS_1 [CLO1313_RS05330]

10. Tryptophan synthase (indole) (TRPS2), EC 4.2.1.20
   indol_c + L Serine c -> H2O_c + L Tryptophan c  (cytosol)
   Genes: CLO1313_RS04305_CDS_1 [CLO1313_RS04305] or CLO1313_RS04300_CDS_1 [CLO1313_RS04300] or CLO1313_RS05330_CDS_1 [CLO1313_RS05330]

11. Chorismate mutase (CHORM), EC 5.4.99.5
   Chorismate_c -> Prephenate_c  (cytosol)
   Genes: CLO1313_RS07640_CDS_1 [CLO1313_RS07640] or CLO1313_RS04470_CDS_1 [CLO1313_RS04470]

12. 3-dehydroquinate synthase (DHQS), EC 4.2.3.4
   DAHP_c -> 5 Dehydroquinate c + Phosphate_c  (cytosol)
   Genes: CLO1313_RS07260_CDS_1 [CLO1313_RS07260]

13. 3-phosphoshikimate 1-carboxyvinyltransferase (PSCVT), EC 2.5.1.19
   Phosphoenolpyruvate_c + 3 phosphoshikimate c -> 5 O 1 Carboxyvinyl 3 phosphoshikimate c + Phosphate_c  (cytosol)
   Genes: CLO1313_RS03255_CDS_1 [CLO1313_RS03255] or CLO1313_RS12515_CDS_1 [CLO1313_RS12515]